AGORA 1.03 Fusobacterium nucleatum subsp. vincentii 3_1_36A2: Arginine and proline metabolism
Organism: Fusobacterium nucleatum subsp. vincentii 3_1_36A2
9 reactions and 12 genes.

reaction | equation | compartment | EC | gene rule | PMID
ADMDCr: Adenosylmethionine decarboxylase | S-Adenosyl-L-methionine + proton <=> S-Adenosylmethioninamine + carbon dioxide | cytosol | - | - | -
ALPHNH: allophanate hydrolase | Allophanate + Water + 3 proton => 2 carbon dioxide + 2 Ammonium | cytosol | 3.5.1.54 | 68766.4.peg.641 and 68766.4.peg.640 | -
ARGDC: arginine decarboxylase | L-argininium(1+) + proton => agmatinium(2+) + carbon dioxide | cytosol | 4.1.1.19 | 68766.4.peg.690 | -
AGMT: agmatinase | agmatinium(2+) + Water => Putrescine + Urea | cytosol | 3.5.3.11 | - | -
EHGLAT: L-Erythro-4-Hydroxyglutamate:2-Oxoglutarate Aminotransferase | 2-Oxoglutarate + erythro-4-hydroxy-L-glutamate(1-) => 4-hydroxy-2-oxoglutarate(2-) + L-glutamate(1-) | cytosol | 2.6.1.23 | 68766.4.peg.1244 or 68766.4.peg.869 or 68766.4.peg.537 or 68766.4.peg.1559 or 68766.4.peg.535 | -
DDPGA: 2-dehydro-3-deoxy-phosphogluconate aldolase | 4-hydroxy-2-oxoglutarate(2-) <=> glyoxylate + pyruvate | cytosol | 4.1.3.16, 4.1.3.42 | 68766.4.peg.2016 and 68766.4.peg.2016 | -
MTAN: methylthioadenosine nucleosidase | 5-Methylthioadenosine + Water => 5-Methylthio-D-ribose + Adenine | cytosol | 3.2.2.16, 3.2.2.9 | 68766.4.peg.1119 and 68766.4.peg.1119 | -
MTRK: 5-methylthioribose kinase | 5-Methylthio-D-ribose + ATP => 5-Methylthio-5-deoxy-D-ribose 1-phosphate + ADP + proton | cytosol | 2.7.1.100 | 68766.4.peg.541 | -
MTRI: 5-Methylthioribose-1-Phosphate Isomerase | 5-Methylthio-5-deoxy-D-ribose 1-phosphate <=> 5-Methylthio-5-deoxy-D-ribulose 1-phosphate | cytosol | 5.3.1.23 | 68766.4.peg.540 | -

Genes: 68766.4.peg.641, 68766.4.peg.640, 68766.4.peg.690, 68766.4.peg.2016, 68766.4.peg.1244, 68766.4.peg.869, 68766.4.peg.537, 68766.4.peg.1559, 68766.4.peg.535, 68766.4.peg.1119, 68766.4.peg.540, 68766.4.peg.541